One subsystem of SRR9206389.asm1 (Gibbons-Lab/2021_microbiome_course_data), a genome-scale metabolic model of an organism or community that the file does not name: 4 reactions and 2 genes.
The model file names no subsystems; reactions are grouped by the subsystem or pathway that their identifiers have in BiGG, VMH, KEGG or MetaCyc, so a group may be only a fragment of its pathway.

- GDP-D-mannose + H2O + 2 Nicotinamide adenine dinucleotide → GDP D mannuronate + 3 H+ + 2 Nicotinamide adenine dinucleotide - reduced in the cytosol. GDP mannose 6 dehydrogenase, encoded by k141_58_143.
- 5 GDP D mannuronate [cytosol] + H2O [cytosol] → 5 GDP [cytosol] + 5 H+ [periplasm] + Prealginate KT2440 beta 1 4 linked copolymers of beta D mannuronic acid 5 units [periplasm]. Prealginate biosynthesis from KT2440, no gene assigned.
- 5 Acetyl-CoA [cytosol] + Prealginate KT2440 beta 1 4 linked copolymers of beta D mannuronic acid 5 units [periplasm] → Alginate 5 units of D mannuronate completelly acetylated [periplasm] + 5 Coenzyme A [cytosol]. O Acetylation of Alginate  5 units   acetyl coa dependent, encoded by k141_87_204.
- Alginate 5 units of D mannuronate completelly acetylated [periplasm] → Alginate 5 units of D mannuronate completelly acetylated [extracellular space]. Alginate secretion  AlgE dependent, no gene assigned.

Genes: k141_87_204, k141_58_143

Subsystem: Alginate biosynthesis